Lactobacillus paracasei strain 525_LPAR (Tjmoutinho/Lactobacillus): Streptomycin biosynthesis
Organism: Lacticaseibacillus paracasei
8 reactions and 8 genes.
The model file names no subsystems; reactions are grouped by the subsystem or pathway that their identifiers have in BiGG, VMH, KEGG or MetaCyc, so a group may be only a fragment of its pathway.

- Glucose-1-phosphate + TTP <=> PPi + dTDPglucose in the cytosol. dTTP:alpha-D-glucose-1-phosphate thymidylyltransferase (EC 2.7.7.24), encoded by 1597_._26_._peg_._1818.
- dTDPglucose => H2O + dTDP-4-oxo-6-deoxy-D-glucose in the cytosol. dTDPglucose 4,6-hydro-lyase (EC 4.2.1.46), encoded by 1597_._26_._peg_._1820.
- dTDP-4-oxo-6-deoxy-D-glucose <=> dTDP-4-oxo-L-rhamnose in the cytosol. dTDP-4-dehydro-6-deoxy-D-glucose 3,5-epimerase (EC 5.1.3.13), encoded by 1597_._26_._peg_._1819.
- NADP + dTDP-rhamnose <=> NADPH + H+ + dTDP-4-oxo-L-rhamnose in the cytosol. dTDP-6-deoxy-L-mannose:NADP+ 4-oxidoreductase (EC 1.1.1.133), encoded by 1597_._26_._peg_._1821 or 1597_._26_._peg_._1821.
- H2O + Inositol 3-phosphate => Phosphate + L-Inositol in the cytosol. 1D-myo-Inositol 3-phosphate phosphohydrolase (EC 3.1.3.25), encoded by 1597_._26_._peg_._3126.
- NAD + L-Inositol <=> NADH + H+ + 2-Inosose in the cytosol. myo-Inositol:NAD+ 2-oxidoreductase (EC 1.1.1.18), encoded by 1597_._26_._peg_._50.
- ATP + Streptomycin <=> ADP + Streptomycin 6-phosphate in the cytosol. ATP:streptomycin 6-phosphotransferase (EC 2.7.1.72), encoded by 1597_._26_._peg_._1252.
- ATP + D-Glucose <=> ADP + H+ + D-glucose-6-phosphate in the cytosol. ATP:D-glucose 6-phosphotransferase (EC 2.7.1.1, 2.7.1.2), encoded by 1597_._26_._peg_._2831.

Genes: 1597_._26_._peg_._1819, 1597_._26_._peg_._1820, 1597_._26_._peg_._50, 1597_._26_._peg_._1818, 1597_._26_._peg_._3126, 1597_._26_._peg_._1252, 1597_._26_._peg_._2831, 1597_._26_._peg_._1821